Folate metabolism in Limosilactobacillus mucosae
Subsystem of Limosilactobacillus_mucosae_MAG_02_testmultiplegenomes (TheMEMOLab/SalmonMicrobialGenomeAtlas_SMGA), a genome-scale metabolic model of Limosilactobacillus mucosae. It holds 16 reactions and 13 genes.

1. dihydroneopterin aldolase (DHNPA)
   Dihydroneopterin => 2-Amino-4-hydroxy-6-hydroxymethyl-7,8-dihydropteridine + glycolaldehyde  (cytosol)
   Genes: Limosilactobacillus_mucosae_MAG_02__testmultiplegenomes.RAST.CDS.194

2. dihydropteroate synthase (DHPS)
   2-Amino-4-hydroxy-6-hydroxymethyl-7,8-dihydropteridine + 4-Aminobenzoate => Dihydropteroate + H2O  (cytosol)
   Genes: Limosilactobacillus_mucosae_MAG_02__testmultiplegenomes.RAST.CDS.1480 or Limosilactobacillus_mucosae_MAG_02__testmultiplegenomes.RAST.CDS.195

3. dihydrofolate synthase (DHFS), EC 6.3.2.12, 6.3.2.17
   ATP + Dihydropteroate + L-glutamate => ADP + 7,8-Dihydrofolate + H+ + phosphate  (cytosol)
   Genes: (Limosilactobacillus_mucosae_MAG_02__testmultiplegenomes.RAST.CDS.1478 or Limosilactobacillus_mucosae_MAG_02__testmultiplegenomes.RAST.CDS.764) and (Limosilactobacillus_mucosae_MAG_02__testmultiplegenomes.RAST.CDS.764 or Limosilactobacillus_mucosae_MAG_02__testmultiplegenomes.RAST.CDS.1478)

4. dihydrofolate reductase (DHFOR2)
   7,8-Dihydrofolate + NADP+ <=> Folate + NADPH  (cytosol)
   Genes: Limosilactobacillus_mucosae_MAG_02__testmultiplegenomes.RAST.CDS.1060

5. Dihydrofolate Reductase (DHFR), EC 1.5.1.3
   7,8-Dihydrofolate + H+ + NADPH <=> NADP+ + 5,6,7,8-Tetrahydrofolate  (cytosol)
   Genes: Limosilactobacillus_mucosae_MAG_02__testmultiplegenomes.RAST.CDS.1060

6. Formate-Tetrahydrofolate Ligase (FTHFL)
   ATP + Formate + 5,6,7,8-Tetrahydrofolate => 10-Formyltetrahydrofolate + ADP + phosphate  (cytosol)
   Genes: Limosilactobacillus_mucosae_MAG_02__testmultiplegenomes.RAST.CDS.1692

7. Folylpolyglutamate Synthetase (10Fthf) (FPGS7)
   10-Formyltetrahydrofolate + ATP + 4 L-glutamate => 10-formyltetrahydrofolate-[Glu](5) + ADP + 3 H2O + H+ + phosphate  (cytosol)
   Genes: (Limosilactobacillus_mucosae_MAG_02__testmultiplegenomes.RAST.CDS.764 or Limosilactobacillus_mucosae_MAG_02__testmultiplegenomes.RAST.CDS.1478) and (Limosilactobacillus_mucosae_MAG_02__testmultiplegenomes.RAST.CDS.1478 or Limosilactobacillus_mucosae_MAG_02__testmultiplegenomes.RAST.CDS.764)

8. rxn03005 (THFHL)
   N2-Formyl-N1-(5-phospho-D-ribosyl)glycinamide + 2 H+ + 5,6,7,8-Tetrahydrofolate <=> N1-(5-Phospho-D-ribosyl)glycinamide + H2O + 5,10-Methenyltetrahydrofolate  (cytosol)
   Genes: Limosilactobacillus_mucosae_MAG_02__testmultiplegenomes.RAST.CDS.709

9. 2-amino-4-hydroxy-6-hydroxymethyldihydropteridine diphosphokinase (HPPK)
   2-Amino-4-hydroxy-6-hydroxymethyl-7,8-dihydropteridine + ATP => 2-Amino-4-hydroxy-6-hydroxymethyl-7,8-dihydropteridine diphosphate + AMP + H+  (cytosol)
   Genes: Limosilactobacillus_mucosae_MAG_02__testmultiplegenomes.RAST.CDS.195

10. dihydropteroate synthase (FOLD3), EC 2.5.1.15
   2-Amino-4-hydroxy-6-hydroxymethyl-7,8-dihydropteridine diphosphate + 4-Aminobenzoate => Dihydropteroate + Diphosphate  (cytosol)
   Genes: Limosilactobacillus_mucosae_MAG_02__testmultiplegenomes.RAST.CDS.1480 or Limosilactobacillus_mucosae_MAG_02__testmultiplegenomes.RAST.CDS.195

11. 5-Formethyltetrahydrofolate Cyclo-Ligase (FTHFCL), EC 6.3.3.2
   5-formyltetrahydrofolate(2-) + ATP => ADP + 5,10-Methenyltetrahydrofolate + phosphate  (cytosol)
   Genes: Limosilactobacillus_mucosae_MAG_02__testmultiplegenomes.RAST.CDS.1533

12. methylenetetrahydrofolate reductase NADPH2 (METFR)
   5-Methyltetrahydrofolate + NADP+ <=> 2 H+ + 5,10-Methylenetetrahydrofolate + NADPH  (cytosol)

13. GTP 7, 8-8, 9-Dihydrolase (r0120), EC 3.5.4.16
   GTP + H2O => Formamidopyrimidine nucleoside triphosphate  (cytosol)
   Genes: Limosilactobacillus_mucosae_MAG_02__testmultiplegenomes.RAST.CDS.196 or Limosilactobacillus_mucosae_MAG_02__testmultiplegenomes.RAST.CDS.1477

14. Formamidopyrimidine Nucleoside Triphosphate 7, 8-8, 9-Dihydrolase (r0775), EC 3.5.4.16
   Formamidopyrimidine nucleoside triphosphate + H2O => 2,5-Diaminopyrimidine nucleoside triphosphate + Formate + H+  (cytosol)
   Genes: Limosilactobacillus_mucosae_MAG_02__testmultiplegenomes.RAST.CDS.196 or Limosilactobacillus_mucosae_MAG_02__testmultiplegenomes.RAST.CDS.1477

15. GTP 7, 8-8, 9-Dihydrolase (r0777), EC 3.5.4.16
   2,5-Diaminopyrimidine nucleoside triphosphate => 2,5-Diamino-6-(5-triphosphoryl-3,4-trihydroxy-2-oxopentyl)- amino-4-oxopyrimidine  (cytosol)
   Genes: (Limosilactobacillus_mucosae_MAG_02__testmultiplegenomes.RAST.CDS.1477 or Limosilactobacillus_mucosae_MAG_02__testmultiplegenomes.RAST.CDS.196) or Limosilactobacillus_mucosae_MAG_02__testmultiplegenomes.RAST.CDS.951

16. 2-Amino-4-Hydroxy-6- (Erythro-1, 2, 3-Trihydroxypropyl) Dihydropteridine Triphosphate 7, 8-8, 9-Dihydrolase (r0708), EC 3.5.4.16
   7,8-dihydroneopterin 3-triphosphate(4-) + H2O => 2,5-Diamino-6-(5-triphosphoryl-3,4-trihydroxy-2-oxopentyl)- amino-4-oxopyrimidine  (cytosol)
   Genes: Limosilactobacillus_mucosae_MAG_02__testmultiplegenomes.RAST.CDS.1556 or (Limosilactobacillus_mucosae_MAG_02__testmultiplegenomes.RAST.CDS.1477 or Limosilactobacillus_mucosae_MAG_02__testmultiplegenomes.RAST.CDS.196)

Genes: Limosilactobacillus_mucosae_MAG_02__testmultiplegenomes.RAST.CDS.1060, Limosilactobacillus_mucosae_MAG_02__testmultiplegenomes.RAST.CDS.1478, Limosilactobacillus_mucosae_MAG_02__testmultiplegenomes.RAST.CDS.764, Limosilactobacillus_mucosae_MAG_02__testmultiplegenomes.RAST.CDS.194, Limosilactobacillus_mucosae_MAG_02__testmultiplegenomes.RAST.CDS.1480, Limosilactobacillus_mucosae_MAG_02__testmultiplegenomes.RAST.CDS.195, Limosilactobacillus_mucosae_MAG_02__testmultiplegenomes.RAST.CDS.1533, Limosilactobacillus_mucosae_MAG_02__testmultiplegenomes.RAST.CDS.1692, Limosilactobacillus_mucosae_MAG_02__testmultiplegenomes.RAST.CDS.709, Limosilactobacillus_mucosae_MAG_02__testmultiplegenomes.RAST.CDS.196, Limosilactobacillus_mucosae_MAG_02__testmultiplegenomes.RAST.CDS.1477, Limosilactobacillus_mucosae_MAG_02__testmultiplegenomes.RAST.CDS.1556, Limosilactobacillus_mucosae_MAG_02__testmultiplegenomes.RAST.CDS.951